Biosynthesis of various plant secondary metabolites - Brucella suis bv. 2 PT09143
KEGG pathway bsup00999
Organism: Brucella suis bv. 2 PT09143 (Prokaryotes > Bacteria > Alphaproteobacteria > Brucella)
Projected from a reference pathway through KEGG orthologs, so not all of it need apply to this organism.
Class: Metabolism > Biosynthesis of other secondary metabolites

## Reactions
* L-Methionine => S-Adenosyl-L-methionine. Orthophosphate + Diphosphate + S-Adenosyl-L-methionine <=> ATP + L-Methionine + H2O (R00177, EC 2.5.1.6). Catalysed by S-adenosylmethionine synthetase: BSPT1_I1973.
* 3-Dehydroshikimate => 3,5-Dehydroshikimate. 3-Dehydroshikimate + NADP+ <=> 3,5-Dehydroshikimate + NADPH + H+ (R12885, EC 1.1.1.25). Catalysed by shikimate dehydrogenase: aroE (BSPT1_I1883).
